S-Adenosyl-L-Methionine Biosynthesis (SMP0434733)

Organism: Escherichia coli (strain K12)
Category: Metabolite Pathway / Metabolic
Propagated by homology from SMP0000857

Description:
S-adenosyl-L-methionine biosynthesis(SAM) is synthesized in the cytosol of the cell from L-methionine and ATP. This reaction is catalyzed by methionine adenosyltransferase. L methione is taken up from the environment through a complex reaction coupled transport and then proceeds too synthesize the s adenosylmethionine through a adenosylmethionine synthase. S-adenosylmethionine then interacts with a hydrogen ion through an adenosylmethionine decarboxylase resulting in a carbon dioxide and a S-adenosyl 3-methioninamine. This compound interacts with a putrescine through a spermidine synthase resulting in a spermidine, a hydrogen ion and a S-methyl-5'-thioadenosine. The latter compound is degraded by interacting with a water molecule through a 5' methylthioadenosine nucleosidase resulting in an adenine and a S-methylthioribose which is then release into the environment